Lactobacillus sp. UMNPBX17 (Tjmoutinho/Lactobacillus): Glycine, serine and threonine metabolism
Organism: Lactobacillus sp. UMNPBX17
15 reactions and 14 genes.
The model file names no subsystems; reactions are grouped by the subsystem or pathway that their identifiers have in BiGG, VMH, KEGG or MetaCyc, so a group may be only a fragment of its pathway.

1. ATP:L-aspartate 4-phosphotransferase, EC 2.7.2.4
   ATP + L-Aspartate <=> ADP + 4-Phospho-L-aspartate  (cytosol)
   Genes: 2042030_._3_._peg_._1143 or 2042030_._3_._peg_._785 or 2042030_._3_._peg_._895

2. L-Aspartate-4-semialdehyde:NADP+ oxidoreductase (phosphorylating), EC 1.2.1.11
   NADPH + H+ + 4-Phospho-L-aspartate => NADP + Phosphate + L-Aspartate4-semialdehyde  (cytosol)
   Genes: 2042030_._3_._peg_._778 or 2042030_._3_._peg_._778

3. L-Homoserine:NAD+ oxidoreductase, EC 1.1.1.3
   NAD + L-Homoserine <=> NADH + H+ + L-Aspartate4-semialdehyde  (cytosol)
   Genes: 2042030_._3_._peg_._1141 or 2042030_._3_._peg_._1141

4. L-Homoserine:NADP+ oxidoreductase, EC 1.1.1.3
   NADP + L-Homoserine <=> NADPH + H+ + L-Aspartate4-semialdehyde  (cytosol)
   Genes: 2042030_._3_._peg_._1141 or 2042030_._3_._peg_._1141

5. ATP:(R)-glycerate 3-phosphotransferase, EC 2.7.1.31
   ATP + Glycerate <=> ADP + H+ + 3-Phosphoglycerate  (cytosol)
   Genes: 2042030_._3_._peg_._528 or 2042030_._3_._peg_._1297

6. 5,10-Methylenetetrahydrofolate:glycine hydroxymethyltransferase, EC 2.1.2.1
   H2O + Glycine + 5-10-Methylenetetrahydrofolate <=> L-Serine + Tetrahydrofolate  (cytosol)
   Genes: 2042030_._3_._peg_._2060

7. L-serine ammonia-lyase, EC 4.2.1.13, 4.3.1.17, 4.3.1.19
   L-Serine => NH3 + Pyruvate  (cytosol)
   Genes: 2042030_._3_._peg_._1441 and 2042030_._3_._peg_._1442

8. D-Glycerate:NADP+ 2-oxidoreductase, EC 1.1.1.79, 1.1.1.81
   NADP + Glycerate <=> NADPH + H+ + Hydroxypyruvate  (cytosol)
   Genes: 2042030_._3_._peg_._1223 or 2042030_._3_._peg_._1223

9. D-Glycerate:NAD+ 2-oxidoreductase, EC 1.1.1.26, 1.1.1.29, 1.1.1.81
   NAD + Glycerate <=> NADH + H+ + Hydroxypyruvate  (cytosol)
   Genes: 2042030_._3_._peg_._1223 or 2042030_._3_._peg_._1223 or 2042030_._3_._peg_._1223

10. ATP:L-homoserine O-phosphotransferase, EC 2.7.1.39
   ATP + L-Homoserine <=> ADP + H+ + O-Phospho-L-homoserine  (cytosol)
   Genes: 2042030_._3_._peg_._1140

11. O-phospho-L-homoserine phosphate-lyase (adding water;L-threonine-forming), EC 4.2.3.1, 4.2.99.2
   H2O + O-Phospho-L-homoserine => Phosphate + L-Threonine  (cytosol)
   Genes: 2042030_._3_._peg_._1142

12. rxn12191, EC 1.1.1.-, 1.1.1.1
   NADP + Choline <=> NADPH + H+ + Betaine aldehyde  (cytosol)
   Genes: 2042030_._3_._peg_._1181

13. choline dehydrogenase, EC 1.1.1.1
   NAD + Choline <=> NADH + H+ + Betaine aldehyde  (cytosol)
   Genes: 2042030_._3_._peg_._1181

14. (R)-1-Aminopropan-2-ol:NAD+ oxidoreductase, EC 1.1.1.75
   NAD + 1-Aminopropan-2-ol => NADH + H+ + Aminoacetone  (cytosol)

15. Aminoacetone:oxygen oxidoreductase(deaminating)(flavin-containing), EC 1.4.3.21, 1.4.3.4
   H2O + O2 + Aminoacetone => NH3 + H2O2 + 2-Oxopropanal  (cytosol)

Genes: 2042030_._3_._peg_._1441, 2042030_._3_._peg_._1442, 2042030_._3_._peg_._1143, 2042030_._3_._peg_._785, 2042030_._3_._peg_._895, 2042030_._3_._peg_._528, 2042030_._3_._peg_._1297, 2042030_._3_._peg_._2060, 2042030_._3_._peg_._1141, 2042030_._3_._peg_._778, 2042030_._3_._peg_._1223, 2042030_._3_._peg_._1140, 2042030_._3_._peg_._1181, 2042030_._3_._peg_._1142